Methanosarcina_barkeri_str._fusaro_SEED_model (yw595/SEED): Phenylalanine, tyrosine and tryptophan biosynthesis
Organism: Methanosarcina barkeri str. Fusaro
14 reactions and 12 genes.
The model file names no subsystems; reactions are grouped by the subsystem or pathway that their identifiers have in BiGG, VMH, KEGG or MetaCyc, so a group may be only a fragment of its pathway.

1. 3-Dehydroquinate hydro-lyase (rxn02213_2), EC 4.2.1.10
   5-Dehydroquinate ⇌ H2O + 3-Dehydroshikimate  (cytosol)
   Genes: MBd4073

2. Shikimate:NADP+ 5-oxidoreductase (rxn01740_2), EC 1.1.1.282
   NADP + Shikimate ⇌ NADPH + H+ + 3-Dehydroshikimate  (cytosol)
   Genes: MBd4074

3. ATP:shikimate 3-phosphotransferase (rxn01739_2), EC 2.7.1.71
   ATP + Shikimate → ADP + 3-phosphoshikimate  (cytosol)
   Genes: MBd2307orMBd2275

4. Phosphoenolpyruvate:3-phosphoshikimate (rxn02476_2), EC 2.5.1.19
   Phosphoenolpyruvate + 3-phosphoshikimate ⇌ Phosphate + H+ + 5-O--1-Carboxyvinyl-3-phosphoshikimate  (cytosol)
   Genes: MBd4061

5. 5-O-(1-Carboxyvinyl)-3-phosphoshikimate phosphate-lyase (rxn01255_2), EC 4.2.3.5
   5-O--1-Carboxyvinyl-3-phosphoshikimate → Phosphate + H+ + Chorismate  (cytosol)
   Genes: unknown gene

6. Chorismate pyruvate-lyase (amino-accepting) (rxn00727_2), EC 4.1.3.27
   L-Glutamine + Chorismate → Pyruvate + L-Glutamate + H+ + Anthranilate  (cytosol)
   Genes: MBd1427andMBd1429

7. N-(5-Phospho-D-ribosyl)anthranilate:pyrophosphate (rxn00791_2), EC 2.4.2.18
   Anthranilate + PRPP → PPi + N-5-phosphoribosyl-anthranilate  (cytosol)
   Genes: MBd1425

8. N-(5-Phospho-beta-D-ribosyl)anthranilate ketol-isomerase (rxn02508_2), EC 5.3.1.24
   N-5-phosphoribosyl-anthranilate → 1-(2-carboxyphenylamino)-1-deoxyribulose 5-phosphate  (cytosol)
   Genes: MBd1426

9. 1-(2-Carboxyphenylamino)-1-deoxy-D-ribulose-5-phosphate (rxn02507_2), EC 4.1.1.48
   H+ + 1-(2-carboxyphenylamino)-1-deoxyribulose 5-phosphate → H2O + CO2 + Indoleglycerol phosphate  (cytosol)
   Genes: MBd1422

10. (1S,2R)-1-C-(indol-3-yl)glycerol 3-phosphate (rxn01682_2), EC 4.2.1.20
   Indoleglycerol phosphate → Glyceraldehyde3-phosphate + indol  (cytosol)
   Genes: MBd1424

11. L-Serine hydro-lyase (adding indoleglycerol-phosphate) (rxn00474_2), EC 4.2.1.122, 4.2.1.20
   L-Serine + indol → H2O + L-Tryptophan  (cytosol)
   Genes: MBd1423orMBd1534

12. Chorismate pyruvatemutase (rxn01256_2), EC 5.4.99.5
   Chorismate → Prephenate  (cytosol)
   Genes: unknown gene

13. Prephenate:NAD+ oxidoreductase(decarboxylating) (rxn01268_2), EC 1.3.1.43
   NAD + Prephenate → NADH + CO2 + p-hydroxyphenylpyruvate  (cytosol)
   Genes: MBd4075

14. Prephenate hydro-lyase (decarboxylating) (rxn01000_2), EC 4.2.1.91
   H+ + Prephenate → H2O + CO2 + Phenylpyruvate  (cytosol)
   Genes: MBd2844